One subsystem of 47678.1147 (emmamglass/PATHGENN), a genome-scale metabolic model of Bacteroides caccae: 5 reactions and 5 genes.
The model file names no subsystems; reactions are grouped by the subsystem or pathway that their identifiers have in BiGG, VMH, KEGG or MetaCyc, so a group may be only a fragment of its pathway.
The model names genes by KEGG entries, such as bcac:CGC64_01355. These are probably homologs, not this organism's own genes.

reaction | equation | compartment | EC | gene rule | PMID
Atp:Butanoate 1-Phosphotransferase | Butyrate + ATP <=> Butanoylphosphate + ADP | cytosol | 2.7.2.7 | bcac:CGC64_01355 | -
Butanoyl-Coa:Phosphate Butanoyltransferase | Phosphate + Butyryl-CoA <=> Butanoylphosphate + CoA | cytosol | 2.3.1.19 | bth:BT_2551 or gem:GM21_1110 | -
rxn02527 | Butanal + NADH + H+ <=> n-Butanol + NAD | cytosol | 1.1.1.- | erb:A4V01_15220 | -
ENZRXN-201-RXN | NADPH + H+ + Butanal <=> NADP + n-Butanol | cytosol | 1.1.1.- | erb:A4V01_15220 | -
(E)-Glutaconate CoA-transferase | (S)-2-Hydroxyglutarate + Acetyl-CoA <=> 2-Hydroxyglutaryl-CoA + Acetate | cytosol | 2.8.3.12 | acou:A5CBH24_21700 | -

Subsystem: Butanoate metabolism